One subsystem of Generated by homology with MetaCyc database (JunGeng/Microbiota-D3), a genome-scale metabolic model of an organism or community that the file does not name: 9 reactions and 13 genes.

reaction | equation | compartment | EC | gene rule | PMID
2,3-bisphosphoglycerate-independent phosphoglycerate mutase;2,3-bisphosphoglycerate-dependent phosphoglycerate mutase;cofactor-independent phosphoglycerate mutase | 2-phospho-D-glycerate <-> 3-phospho-D-glycerate | system | 5.4.2.12 | WP_009244352.1 or WP_024854549.1 or WP_081741055.1 | -
phosphoglycerate kinase;3-phosphoglycerate kinase | ATP + 3-phospho-D-glycerate <-> ADP + 3-phospho-D-glyceroyl-phosphate | system | 2.7.2.3 | WP_024854564.1 | -
glyceraldehyde-3-phosphate dehydrogenase;NAD-dependent glyceraldehyde-3-phosphate dehydrogenase;NAD+-dependent glyceraldehyde-3-phosphate dehydrogenase;glyceraldehyde 3-phosphate dehydrogenase | D-glyceraldehyde 3-phosphate + NAD+ + phosphate <-> 3-phospho-D-glyceroyl-phosphate + NADH + H+ | system | 1.2.1.12 | WP_004842713.1 | -
enolase;phosphoglycerate enolase;phosphopyruvate hydratase | 2-phospho-D-glycerate <-> phosphoenolpyruvate + H2O | system | 4.2.1.11 | WP_024853193.1 or WP_024854688.1 | -
pyruvate kinase | ADP + phosphoenolpyruvate + H+ -> ATP + pyruvate | system | 2.7.1.40 | WP_024852453.1 | -
phosphohexose isomerase;phosphoglucose isomerase;glucose-6-phosphate isomerase;Glucose-6-phosphate isomerase;glucose 6-phosphate isomerase | D-glucose-6-phosphate <-> beta-D-fructofuranose 6-phosphate | system | 5.3.1.9 | WP_024853777.1 | -
6-phosphofructokinase;6-phosphofructose kinase | ATP + beta-D-fructofuranose 6-phosphate -> ADP + beta-D-fructose 1,6-bisphosphate + H+ | system | 2.7.1.11 | WP_024853855.1 or WP_101870754.1 | -
fructose-bisphosphate aldolase;fructose-1,6-bisphosphate aldolase;D-fructose-1,6-bisphosphate D-glyceraldehyde-3-phosphate-lyase (glycerone-phosphate-forming);fructose bisphosphate aldolase;D-fructose 1,6-bisphosphate aldolase | beta-D-fructose 1,6-bisphosphate <-> glycerone phosphate + D-glyceraldehyde 3-phosphate | system | 4.1.2.13 | WP_009245138.1 | -
triose phosphate isomerase;D-glyceraldehyde-3-phosphate aldose-ketose-isomerase;triosephosphate isomerase;triose-phosphate isomerase | D-glyceraldehyde 3-phosphate <-> glycerone phosphate | system | 5.3.1.1 | WP_024854564.1 or WP_024854565.1 | -

Subsystem: glycolysis I (from glucose 6-phosphate)